# 2-Oxocarboxylic acid metabolism - Cellulomonas sp. ES6
KEGG pathway cele01210
Organism: Cellulomonas sp. ES6 (Prokaryotes > Bacteria > Actinomycetota > Cellulomonas)
Derived from the reference map by orthology, which does not show that the pathway is active here.
Only part of this genome's gene assignments is listed here.
Class: Pathway map

[Leucine biosynthesis, 2-oxoisovalerate => 2-oxoisocaproate (module M00432, complete in this genome)]
1) 3-Methyl-2-oxobutanoic acid + Acetyl-CoA => alpha-Isopropylmalate. alpha-Isopropylmalate + CoA <=> Acetyl-CoA + 3-Methyl-2-oxobutanoic acid + H2O (R01213, EC 2.3.3.13). Catalysed by 2-isopropylmalate synthase: cimA (P9841_04950), leuA (P9841_17785).
2) alpha-Isopropylmalate => (2R,3S)-3-Isopropylmalate. alpha-Isopropylmalate <=> 2-Isopropylmaleate + H2O (R03968, EC 4.2.1.33). Catalysed by 3-isopropylmalate/(R)-2-methylmalate dehydratase large subunit: leuC (P9841_04795); 3-isopropylmalate/(R)-2-methylmalate dehydratase small subunit: leuD (P9841_04790). Then: (2R,3S)-3-Isopropylmalate <=> 2-Isopropylmaleate + H2O (R04001, EC 4.2.1.33). Catalysed by 3-isopropylmalate/(R)-2-methylmalate dehydratase large subunit: leuC; 3-isopropylmalate/(R)-2-methylmalate dehydratase small subunit: leuD.
3) (2R,3S)-3-Isopropylmalate => 4-Methyl-2-oxopentanoate. Reaction R04426 then R01652.

[Valine/isoleucine biosynthesis, pyruvate => valine / 2-oxobutanoate => isoleucine (module M00019, partly present)]
1) Pyruvate => (S)-2-Acetolactate. (S)-2-Acetolactate + CO2 <=> 2 Pyruvate (R00226, EC 2.2.1.6). Catalysed by acetolactate synthase I/III small subunit: ilvN (P9841_04975).
2) (S)-2-Acetolactate => 3-Hydroxy-3-methyl-2-oxobutanoic acid. Reaction R05071.
3) 3-Hydroxy-3-methyl-2-oxobutanoic acid => (R)-2,3-Dihydroxy-3-methylbutanoate. Reaction R04440.
4) (R)-2,3-Dihydroxy-3-methylbutanoate => 3-Methyl-2-oxobutanoic acid. (R)-2,3-Dihydroxy-3-methylbutanoate <=> 3-Methyl-2-oxobutanoic acid + H2O (R04441, EC 4.2.1.9). Catalysed by dihydroxy-acid dehydratase: ilvD (P9841_05010), ilvD (P9841_05015).
5) 3-Methyl-2-oxobutanoic acid <=> L-Valine. L-Valine + 2-Oxoglutarate <=> 3-Methyl-2-oxobutanoic acid + L-Glutamate (R01214, EC 2.6.1.42). Catalysed by branched-chain amino acid aminotransferase: P9841_00740.
6) New starting compound: 2-Oxobutanoate => (S)-2-Aceto-2-hydroxybutanoate. Pyruvate + 2-Oxobutanoate <=> (S)-2-Aceto-2-hydroxybutanoate + CO2 (R08648, EC 2.2.1.6). Catalysed by acetolactate synthase I/III small subunit: ilvN.
7) (S)-2-Aceto-2-hydroxybutanoate => (R)-3-Hydroxy-3-methyl-2-oxopentanoate. Reaction R05069.
8) (R)-3-Hydroxy-3-methyl-2-oxopentanoate => (R)-2,3-Dihydroxy-3-methylpentanoate. Reaction R05068.
9) (R)-2,3-Dihydroxy-3-methylpentanoate => (S)-3-Methyl-2-oxopentanoic acid. (R)-2,3-Dihydroxy-3-methylpentanoate <=> (S)-3-Methyl-2-oxopentanoic acid + H2O (R05070, EC 4.2.1.9). Catalysed by dihydroxy-acid dehydratase: ilvD.
10) (S)-3-Methyl-2-oxopentanoic acid <=> L-Isoleucine. L-Isoleucine + 2-Oxoglutarate <=> (S)-3-Methyl-2-oxopentanoic acid + L-Glutamate (R02199, EC 2.6.1.42). Catalysed by branched-chain amino acid aminotransferase: P9841_00740.

[Further reactions]
N-Acetyl-L-glutamate => N-Acetyl-L-glutamate 5-phosphate. ATP + N-Acetyl-L-glutamate <=> ADP + N-Acetyl-L-glutamate 5-phosphate (R02649, EC 2.7.2.8). Catalysed by acetylglutamate kinase: argB (P9841_18895).
N-Acetyl-L-glutamate 5-phosphate => N-Acetyl-L-glutamate 5-semialdehyde. N-Acetyl-L-glutamate 5-semialdehyde + Orthophosphate + NADP+ <=> N-Acetyl-L-glutamate 5-phosphate + NADPH + H+ (R03443, EC 1.2.1.38). Catalysed by N-acetyl-gamma-glutamyl-phosphate reductase: argC (P9841_18885).
(R)-2-Methylmalate => 2-Methylmaleate. (R)-2-Methylmalate <=> 2-Methylmaleate + H2O (R03896, EC 4.2.1.35). Catalysed by 3-isopropylmalate/(R)-2-methylmalate dehydratase large subunit: leuC; 3-isopropylmalate/(R)-2-methylmalate dehydratase small subunit: leuD.
2-Methylmaleate => D-erythro-3-Methylmalate. 2-Methylmaleate + H2O <=> D-erythro-3-Methylmalate (R03898, EC 4.2.1.35). Catalysed by 3-isopropylmalate/(R)-2-methylmalate dehydratase large subunit: leuC; 3-isopropylmalate/(R)-2-methylmalate dehydratase small subunit: leuD.
2-Oxoglutarate => Succinyl-CoA. 2-Oxoglutarate + CoA + NAD+ <=> Succinyl-CoA + CO2 + NADH + H+ (R08549, EC 1.2.1.105). Catalysed by dihydrolipoyl dehydrogenase: lpdA (P9841_02940); multifunctional 2-oxoglutarate metabolism enzyme: P9841_17250.
2-Oxoadipate => Glutaryl-CoA. 2-Oxoadipate + CoA + NAD+ <=> Glutaryl-CoA + CO2 + NADH + H+ (R01933, EC 1.2.1.-). Catalysed by dihydrolipoyl dehydrogenase: lpdA.
Pyruvate => Acetyl-CoA. Pyruvate + CoA + NAD+ <=> Acetyl-CoA + CO2 + NADH + H+ (R00209, EC 1.2.1.104). Catalysed by pyruvate dehydrogenase E1 component: aceE (P9841_03385); dihydrolipoyl dehydrogenase: lpdA; pyruvate dehydrogenase E2 component (dihydrolipoyllysine-residue acetyltransferase): sucB (P9841_02945).
3-Methyl-2-oxobutanoic acid => 2-Methylpropanoyl-CoA. 3-Methyl-2-oxobutanoic acid + CoA + NAD+ <=> 2-Methylpropanoyl-CoA + CO2 + NADH + H+ (R01210, EC 1.2.1.25). Catalysed by 2-oxoisovalerate dehydrogenase E1 component subunit beta: P9841_11735; dihydrolipoyl dehydrogenase: lpdA.
2-Oxobutanoate <=> (S)-2-Aminobutanoate. (S)-2-Aminobutanoate + 2-Oxoglutarate <=> 2-Oxobutanoate + L-Glutamate (R10991, EC 2.6.1.42). Catalysed by branched-chain amino acid aminotransferase: P9841_00740.
(S)-3-Methyl-2-oxopentanoic acid => (S)-2-Methylbutanoyl-CoA. (S)-3-Methyl-2-oxopentanoic acid + CoA + NAD+ <=> (S)-2-Methylbutanoyl-CoA + CO2 + NADH + H+ (R03171, EC 1.2.1.25). Catalysed by 2-oxoisovalerate dehydrogenase E1 component subunit beta: P9841_11735; dihydrolipoyl dehydrogenase: lpdA.
alpha-Isopropylmalate => (2R,3S)-3-Isopropylmalate. (2R,3S)-3-Isopropylmalate <=> alpha-Isopropylmalate (R10170, EC 4.2.1.33). Catalysed by 3-isopropylmalate/(R)-2-methylmalate dehydratase large subunit: leuC; 3-isopropylmalate/(R)-2-methylmalate dehydratase small subunit: leuD.
4-Methyl-2-oxopentanoate <=> L-Leucine. L-Leucine + 2-Oxoglutarate <=> 4-Methyl-2-oxopentanoate + L-Glutamate (R01090, EC 2.6.1.42). Catalysed by branched-chain amino acid aminotransferase: P9841_00740.
4-Methyl-2-oxopentanoate => 3-Methylbutanoyl-CoA. 4-Methyl-2-oxopentanoate + CoA + NAD+ <=> 3-Methylbutanoyl-CoA + CO2 + NADH + H+ (R01651, EC 1.2.1.25). Catalysed by 2-oxoisovalerate dehydrogenase E1 component subunit beta: P9841_11735; dihydrolipoyl dehydrogenase: lpdA.
2-(2'-Methylthio)ethylmalic acid <=> 3-(2'-Methylthio)ethylmalic acid (R08620, EC 4.2.1.170). Catalysed by 3-isopropylmalate/(R)-2-methylmalate dehydratase large subunit: leuC.
Links 2-Oxo-5-methylthiopentanoic acid and Homomethionine. 2-Oxo-5-methylthiopentanoic acid + L-Amino acid <=> Homomethionine + 2-Oxo acid (R08622, EC 2.6.1.-). Catalysed by branched-chain amino acid aminotransferase: P9841_00740.
2-(3'-Methylthio)propylmalic acid <=> 3-(3'-Methylthio)propylmalic acid (R08624, EC 4.2.1.170). Catalysed by 3-isopropylmalate/(R)-2-methylmalate dehydratase large subunit: leuC.
Links 2-Oxo-6-methylthiohexanoic acid and Dihomomethionine. 2-Oxo-6-methylthiohexanoic acid + L-Amino acid <=> Dihomomethionine + 2-Oxo acid (R08626, EC 2.6.1.-). Catalysed by branched-chain amino acid aminotransferase: P9841_00740.
2-(4'-Methylthio)butylmalic acid <=> 3-(4'-Methylthio)butylmalic acid (R08628, EC 4.2.1.170). Catalysed by 3-isopropylmalate/(R)-2-methylmalate dehydratase large subunit: leuC.
2-(5'-Methylthio)pentylmalic acid <=> 3-(5'-Methylthio)pentylmalic acid (R08634, EC 4.2.1.170). Catalysed by 3-isopropylmalate/(R)-2-methylmalate dehydratase large subunit: leuC.
2-(6'-Methylthio)hexylmalic acid <=> 3-(6'-Methylthio)hexylmalic acid (R08641, EC 4.2.1.170). Catalysed by 3-isopropylmalate/(R)-2-methylmalate dehydratase large subunit: leuC.
2-(7'-Methylthio)heptylmalic acid <=> 3-(7'-Methylthio)heptylmalic acid (R08645, EC 4.2.1.170). Catalysed by 3-isopropylmalate/(R)-2-methylmalate dehydratase large subunit: leuC.

[Modules complete in this genome]
Ornithine biosynthesis, glutamate => ornithine (M00028)
Citrate cycle, second carbon oxidation, 2-oxoglutarate => oxaloacetate (M00011)
Leucine biosynthesis, 2-oxoisovalerate => 2-oxoisocaproate (M00432)
Pyruvate oxidation, pyruvate => acetyl-CoA (M00307)
